Cardiolipin Biosynthesis CL(i-14:0/i-13:0/a-13:0/i-14:0) (SMP0061995, PW062947)

Organism: Homo sapiens
Category: Disease

Summary:
Cardiolipin (CL) is an important component of the inner mitochondrial membrane where it constitutes about 20% of the total lipid composition. It is essential for the optimal function of numerous enzymes that are involved in mitochondrial energy metabolism. (Wikipedia) Cardiolipin biosynthesis occurs mainly in the mitochondria, but there also exists an alternative synthesis route for CDP-diacylglycerol that takes place in the endoplasmic reticulum. This second route may supplement this pathway. All membrane-localized enzymes are coloured dark green in the image. First, dihydroxyacetone phosphate (or glycerone phosphate) from glycolysis is used by the cytosolic enzyme glycerol-3-phosphate dehydrogenase [NAD(+)] to synthesize sn-glycerol 3-phosphate. Second, the mitochondrial outer membrane enzyme glycerol-3-phosphate acyltransferase esterifies an acyl-group to the sn-1 position of sn-glycerol 3-phosphate to form 1-acyl-sn-glycerol 3-phosphate (lysophosphatidic acid or LPA). Third, the enzyme 1-acyl-sn-glycerol-3-phosphate acyltransferase converts LPA into phosphatidic acid (PA or 1,2-diacyl-sn-glycerol 3-phosphate) by esterifying an acyl-group to the sn-2 position of the glycerol backbone. PA is then transferred to the inner mitochondrial membrane to continue cardiolipin synthesis. Fourth, magnesium-dependent phosphatidate cytidylyltransferase catalyzes the conversion of PA into CDP-diacylglycerol. Fifth, CDP-diacylglycerol--glycerol-3-phosphate 3-phosphatidyltransferase synthesizes phosphatidylglycerophosphate (PGP). Sixth, phosphatidylglycerophosphatase and protein-tyrosine phosphatase dephosphorylates PGP to form phosphatidylglycerol (PG). Last, cardiolipin synthase catalyzes the synthesis of cardiolipin by transferring a phosphatidyl group from a second CDP-diacylglycerol to PG. It requires a divalent metal cation cofactor. Newly synthesized cardiolipins undergo remodeling, a process carried out by the enzyme tafazzin. A mutated tafazzin gene disrupts this post-synthetic remodeling and causes Barth syndrome (BTHS), an X-linked human disease (PMID: 16973164). BTHS patients seem to lack acyl specificity and consequently, many potential cardiolipin species can exist (PMID: 16226238).

Proteins:
Phosphatidate cytidylyltransferase 2 (CDS2, O95674); Cardiolipin synthase (CRLS1, Q9UJA2); CDP-diacylglycerol--glycerol-3-phosphate 3-phosphatidyltransferase, mitochondrial (PGS1, Q32NB8); Glycerol-3-phosphate acyltransferase 1, mitochondrial (GPAM, Q9HCL2); Glycerol-3-phosphate dehydrogenase [NAD(+)], cytoplasmic (GPD1, P21695); Phosphatidylglycerophosphatase and protein-tyrosine phosphatase 1 (PTPMT1, Q8WUK0); 1-acyl-sn-glycerol-3-phosphate acyltransferase epsilon (AGPAT5, Q9NUQ2)

Metabolites:
CDP-DG(a-13:0/i-14:0); CDP-DG(i-14:0/i-13:0); CL(i-14:0/i-13:0/a-13:0/i-14:0); Coenzyme A; Cytidine monophosphate; Cytidine triphosphate; Dihydroxyacetone phosphate; Glycerol 3-phosphate; Hydrogen Ion; Isotetradecanoyl-CoA; Isotridecanoyl-CoA; LPA(i-14:0/0:0); NAD; NADH; PA(i-14:0/i-13:0); PG(i-14:0/i-13:0); PGP(i-14:0/i-13:0); Phosphate; Pyrophosphate; Water

Reactions and transport:
1. NADH + Dihydroxyacetone phosphate + Hydrogen Ion => NAD + Glycerol 3-phosphate; catalyst: Glycerol-3-phosphate dehydrogenase [NAD(+)], cytoplasmic (GPD1)
2. Isotetradecanoyl-CoA + Glycerol 3-phosphate => Coenzyme A + LPA(i-14:0/0:0); catalyst: Glycerol-3-phosphate acyltransferase 1, mitochondrial (GPAM)
3. LPA(i-14:0/0:0) + Isotridecanoyl-CoA => PA(i-14:0/i-13:0) + Coenzyme A; catalyst: 1-acyl-sn-glycerol-3-phosphate acyltransferase epsilon (AGPAT5)
4. PA(i-14:0/i-13:0) + Cytidine triphosphate => CDP-DG(i-14:0/i-13:0) + Pyrophosphate; catalyst: Phosphatidate cytidylyltransferase 2 (CDS2); EC 2.7.7.41
5. CDP-DG(i-14:0/i-13:0) + Glycerol 3-phosphate => Cytidine monophosphate + PGP(i-14:0/i-13:0); catalyst: CDP-diacylglycerol--glycerol-3-phosphate 3-phosphatidyltransferase, mitochondrial (PGS1); EC 2.7.8.5
6. Water + PGP(i-14:0/i-13:0) => PG(i-14:0/i-13:0) + Phosphate; catalyst: Phosphatidylglycerophosphatase and protein-tyrosine phosphatase 1 (PTPMT1)
7. PG(i-14:0/i-13:0) + CDP-DG(a-13:0/i-14:0) => Cytidine monophosphate + CL(i-14:0/i-13:0/a-13:0/i-14:0); catalyst: Cardiolipin synthase (CRLS1)

Linked pathways:
Glycolysis via Dihydroxyacetone phosphate

References:
PMID 16678169, PMID 21173190, PMID 22409430, PMID 18238778, PMID 16460752, PMID 24549054, PMID 7772607, PMID 14702039, PMID 17974005